A KEGG organism pathway
Organism: Sphingomonas sp. KC8 (Prokaryotes > Bacteria > Alphaproteobacteria > Sphingomonas)
The steps and any description are KEGG's general ones. This genome's genes are matched to them by orthology.

## Reaction sequence 1
1. Acetyl-[acyl-carrier protein] + Malonyl-[acyl-carrier protein] => Acetoacetyl-[acp]. Acetyl-[acyl-carrier protein] + Malonyl-[acyl-carrier protein] <=> Acetoacetyl-[acp] + CO2 + Acyl-carrier protein (R04355, EC 2.3.1.179). Catalysed by 3-oxoacyl-[acyl-carrier-protein] synthase II: KC8_03405.
2. Acetoacetyl-[acp] => (3R)-3-Hydroxybutanoyl-[acyl-carrier protein]. (3R)-3-Hydroxybutanoyl-[acyl-carrier protein] + NADP+ <=> Acetoacetyl-[acp] + NADPH + H+ (R04533, EC 1.1.1.100). Catalysed by 3-oxoacyl-[acyl-carrier protein] reductase: KC8_00860, KC8_02360, KC8_03415, KC8_05510, KC8_06490, KC8_07075, KC8_09705, KC8_19605.
3. (3R)-3-Hydroxybutanoyl-[acyl-carrier protein] => But-2-enoyl-[acyl-carrier protein]. (3R)-3-Hydroxybutanoyl-[acyl-carrier protein] <=> But-2-enoyl-[acyl-carrier protein] + H2O (R04428, EC 4.2.1.59). Catalysed by 3-hydroxyacyl-[acyl-carrier-protein] dehydratase: KC8_07680.
4. But-2-enoyl-[acyl-carrier protein] => Butyryl-[acp]. Butyryl-[acp] + NAD+ <=> But-2-enoyl-[acyl-carrier protein] + NADH + H+ (R04429, EC 1.3.1.9). Catalysed by enoyl-[acyl-carrier protein] reductase I: KC8_19965; enoyl-[acyl-carrier protein] reductase II: KC8_02905. Alternatively: Butyryl-[acp] + NADP+ <=> But-2-enoyl-[acyl-carrier protein] + NADPH + H+ (R04430, EC 1.3.1.10). Catalysed by enoyl-[acyl-carrier protein] reductase I: KC8_19965.
5. Butyryl-[acp] + Malonyl-[acyl-carrier protein] => 3-Oxohexanoyl-[acp]. Butyryl-[acp] + Malonyl-[acyl-carrier protein] <=> 3-Oxohexanoyl-[acp] + CO2 + Acyl-carrier protein (R04952, EC 2.3.1.179). Catalysed by 3-oxoacyl-[acyl-carrier-protein] synthase II: KC8_03405.
6. 3-Oxohexanoyl-[acp] => (3R)-3-Hydroxyhexanoyl-[acyl-carrier protein]. (3R)-3-Hydroxyhexanoyl-[acyl-carrier protein] + NADP+ <=> 3-Oxohexanoyl-[acp] + NADPH + H+ (R04953, EC 1.1.1.100). Catalysed by 3-oxoacyl-[acyl-carrier protein] reductase: KC8_00860, KC8_02360, KC8_03415, KC8_05510, KC8_06490, KC8_07075, KC8_09705, KC8_19605.
7. (3R)-3-Hydroxyhexanoyl-[acyl-carrier protein] => trans-Hex-2-enoyl-[acp]. (3R)-3-Hydroxyhexanoyl-[acyl-carrier protein] <=> trans-Hex-2-enoyl-[acp] + H2O (R04954, EC 4.2.1.59). Catalysed by 3-hydroxyacyl-[acyl-carrier-protein] dehydratase: KC8_07680.
8. trans-Hex-2-enoyl-[acp] => Hexanoyl-[acp]. Hexanoyl-[acp] + NAD+ <=> trans-Hex-2-enoyl-[acp] + NADH + H+ (R04955, EC 1.3.1.9). Catalysed by enoyl-[acyl-carrier protein] reductase I: KC8_19965; enoyl-[acyl-carrier protein] reductase II: KC8_02905. Alternatively: Hexanoyl-[acp] + NADP+ <=> trans-Hex-2-enoyl-[acp] + NADPH + H+ (R04956, EC 1.3.1.10). Catalysed by enoyl-[acyl-carrier protein] reductase I: KC8_19965.
9. Hexanoyl-[acp] + Malonyl-[acyl-carrier protein] => 3-Oxooctanoyl-[acp]. Hexanoyl-[acp] + Malonyl-[acyl-carrier protein] <=> 3-Oxooctanoyl-[acp] + CO2 + Acyl-carrier protein (R04957, EC 2.3.1.179). Catalysed by 3-oxoacyl-[acyl-carrier-protein] synthase II: KC8_03405.
10. 3-Oxooctanoyl-[acp] => (3R)-3-Hydroxyoctanoyl-[acyl-carrier protein]. (3R)-3-Hydroxyoctanoyl-[acyl-carrier protein] + NADP+ <=> 3-Oxooctanoyl-[acp] + NADPH + H+ (R04536, EC 1.1.1.100). Catalysed by 3-oxoacyl-[acyl-carrier protein] reductase: KC8_00860, KC8_02360, KC8_03415, KC8_05510, KC8_06490, KC8_07075, KC8_09705, KC8_19605.
11. (3R)-3-Hydroxyoctanoyl-[acyl-carrier protein] => trans-Oct-2-enoyl-[acp]. (3R)-3-Hydroxyoctanoyl-[acyl-carrier protein] <=> trans-Oct-2-enoyl-[acp] + H2O (R04537, EC 4.2.1.59). Catalysed by 3-hydroxyacyl-[acyl-carrier-protein] dehydratase: KC8_07680.
12. trans-Oct-2-enoyl-[acp] => Octanoyl-[acp]. Octanoyl-[acp] + NAD+ <=> trans-Oct-2-enoyl-[acp] + NADH + H+ (R04958, EC 1.3.1.9). Catalysed by enoyl-[acyl-carrier protein] reductase I: KC8_19965; enoyl-[acyl-carrier protein] reductase II: KC8_02905. Alternatively: Octanoyl-[acp] + NADP+ <=> trans-Oct-2-enoyl-[acp] + NADPH + H+ (R04959, EC 1.3.1.10). Catalysed by enoyl-[acyl-carrier protein] reductase I: KC8_19965.
13. Octanoyl-[acp] + Malonyl-[acyl-carrier protein] => 3-Oxodecanoyl-[acp]. Octanoyl-[acp] + Malonyl-[acyl-carrier protein] <=> 3-Oxodecanoyl-[acp] + CO2 + Acyl-carrier protein (R04960, EC 2.3.1.179). Catalysed by 3-oxoacyl-[acyl-carrier-protein] synthase II: KC8_03405.
14. 3-Oxodecanoyl-[acp] => (3R)-3-Hydroxydecanoyl-[acyl-carrier protein]. (3R)-3-Hydroxydecanoyl-[acyl-carrier protein] + NADP+ <=> 3-Oxodecanoyl-[acp] + NADPH (R04534, EC 1.1.1.100). Catalysed by 3-oxoacyl-[acyl-carrier protein] reductase: KC8_00860, KC8_02360, KC8_03415, KC8_05510, KC8_06490, KC8_07075, KC8_09705, KC8_19605.
15. (3R)-3-Hydroxydecanoyl-[acyl-carrier protein] => trans-Dec-2-enoyl-[acp]. (3R)-3-Hydroxydecanoyl-[acyl-carrier protein] <=> trans-Dec-2-enoyl-[acp] + H2O (R04535, EC 4.2.1.59). Catalysed by 3-hydroxyacyl-[acyl-carrier-protein] dehydratase: KC8_07680.
16. trans-Dec-2-enoyl-[acp] => Decanoyl-[acp]. Decanoyl-[acp] + NAD+ <=> trans-Dec-2-enoyl-[acp] + NADH + H+ (R04961, EC 1.3.1.9). Catalysed by enoyl-[acyl-carrier protein] reductase I: KC8_19965; enoyl-[acyl-carrier protein] reductase II: KC8_02905. Alternatively: Decanoyl-[acp] + NADP+ <=> trans-Dec-2-enoyl-[acp] + NADPH + H+ (R04962, EC 1.3.1.10). Catalysed by enoyl-[acyl-carrier protein] reductase I: KC8_19965.
17. Decanoyl-[acp] + Malonyl-[acyl-carrier protein] => 3-Oxododecanoyl-[acp]. Decanoyl-[acp] + Malonyl-[acyl-carrier protein] <=> 3-Oxododecanoyl-[acp] + CO2 + Acyl-carrier protein (R04963, EC 2.3.1.179). Catalysed by 3-oxoacyl-[acyl-carrier-protein] synthase II: KC8_03405.
18. 3-Oxododecanoyl-[acp] => (3R)-3-Hydroxydodecanoyl-[acyl-carrier protein]. (3R)-3-Hydroxydodecanoyl-[acyl-carrier protein] + NADP+ <=> 3-Oxododecanoyl-[acp] + NADPH + H+ (R04964, EC 1.1.1.100). Catalysed by 3-oxoacyl-[acyl-carrier protein] reductase: KC8_00860, KC8_02360, KC8_03415, KC8_05510, KC8_06490, KC8_07075, KC8_09705, KC8_19605.
19. (3R)-3-Hydroxydodecanoyl-[acyl-carrier protein] => trans-Dodec-2-enoyl-[acp]. (3R)-3-Hydroxydodecanoyl-[acyl-carrier protein] <=> trans-Dodec-2-enoyl-[acp] + H2O (R04965, EC 4.2.1.59). Catalysed by 3-hydroxyacyl-[acyl-carrier-protein] dehydratase: KC8_07680.
20. trans-Dodec-2-enoyl-[acp] => Dodecanoyl-[acyl-carrier protein]. Dodecanoyl-[acyl-carrier protein] + NAD+ <=> trans-Dodec-2-enoyl-[acp] + NADH + H+ (R04724, EC 1.3.1.9). Catalysed by enoyl-[acyl-carrier protein] reductase I: KC8_19965; enoyl-[acyl-carrier protein] reductase II: KC8_02905. Alternatively: Dodecanoyl-[acyl-carrier protein] + NADP+ <=> trans-Dodec-2-enoyl-[acp] + NADPH + H+ (R04725, EC 1.3.1.10). Catalysed by enoyl-[acyl-carrier protein] reductase I: KC8_19965.
21. Dodecanoyl-[acyl-carrier protein] + Malonyl-[acyl-carrier protein] => 3-Oxotetradecanoyl-[acp]. Dodecanoyl-[acyl-carrier protein] + Malonyl-[acyl-carrier protein] <=> 3-Oxotetradecanoyl-[acp] + CO2 + Acyl-carrier protein (R04726, EC 2.3.1.179). Catalysed by 3-oxoacyl-[acyl-carrier-protein] synthase II: KC8_03405.
22. 3-Oxotetradecanoyl-[acp] => (3R)-3-Hydroxytetradecanoyl-[acyl-carrier protein]. (3R)-3-Hydroxytetradecanoyl-[acyl-carrier protein] + NADP+ <=> 3-Oxotetradecanoyl-[acp] + NADPH + H+ (R04566, EC 1.1.1.100). Catalysed by 3-oxoacyl-[acyl-carrier protein] reductase: KC8_00860, KC8_02360, KC8_03415, KC8_05510, KC8_06490, KC8_07075, KC8_09705, KC8_19605.
23. (3R)-3-Hydroxytetradecanoyl-[acyl-carrier protein] => trans-Tetradec-2-enoyl-[acp]. (3R)-3-Hydroxytetradecanoyl-[acyl-carrier protein] <=> trans-Tetradec-2-enoyl-[acp] + H2O (R04568, EC 4.2.1.59). Catalysed by 3-hydroxyacyl-[acyl-carrier-protein] dehydratase: KC8_07680.
24. trans-Tetradec-2-enoyl-[acp] => Tetradecanoyl-[acp]. Tetradecanoyl-[acp] + NAD+ <=> trans-Tetradec-2-enoyl-[acp] + NADH + H+ (R04966, EC 1.3.1.9). Catalysed by enoyl-[acyl-carrier protein] reductase I: KC8_19965; enoyl-[acyl-carrier protein] reductase II: KC8_02905. Alternatively: Tetradecanoyl-[acp] + NADP+ <=> trans-Tetradec-2-enoyl-[acp] + NADPH + H+ (R04967, EC 1.3.1.10). Catalysed by enoyl-[acyl-carrier protein] reductase I: KC8_19965.
25. Tetradecanoyl-[acp] + Malonyl-[acyl-carrier protein] => 3-Oxohexadecanoyl-[acp]. Tetradecanoyl-[acp] + Malonyl-[acyl-carrier protein] <=> 3-Oxohexadecanoyl-[acp] + CO2 + Acyl-carrier protein (R04968, EC 2.3.1.179). Catalysed by 3-oxoacyl-[acyl-carrier-protein] synthase II: KC8_03405.
26. 3-Oxohexadecanoyl-[acp] => (3R)-3-Hydroxypalmitoyl-[acyl-carrier protein]. (3R)-3-Hydroxypalmitoyl-[acyl-carrier protein] + NADP+ <=> 3-Oxohexadecanoyl-[acp] + NADPH + H+ (R04543, EC 1.1.1.100). Catalysed by 3-oxoacyl-[acyl-carrier protein] reductase: KC8_00860, KC8_02360, KC8_03415, KC8_05510, KC8_06490, KC8_07075, KC8_09705, KC8_19605.
27. (3R)-3-Hydroxypalmitoyl-[acyl-carrier protein] => trans-Hexadec-2-enoyl-[acp]. (3R)-3-Hydroxypalmitoyl-[acyl-carrier protein] <=> trans-Hexadec-2-enoyl-[acp] + H2O (R04544, EC 4.2.1.59). Catalysed by 3-hydroxyacyl-[acyl-carrier-protein] dehydratase: KC8_07680.
28. trans-Hexadec-2-enoyl-[acp] => Hexadecanoyl-[acp]. Hexadecanoyl-[acp] + NAD+ <=> trans-Hexadec-2-enoyl-[acp] + NADH + H+ (R04969, EC 1.3.1.9). Catalysed by enoyl-[acyl-carrier protein] reductase I: KC8_19965; enoyl-[acyl-carrier protein] reductase II: KC8_02905. Alternatively: Hexadecanoyl-[acp] + NADP+ <=> trans-Hexadec-2-enoyl-[acp] + NADPH + H+ (R04970, EC 1.3.1.10). Catalysed by enoyl-[acyl-carrier protein] reductase I: KC8_19965.

## Reaction sequence 2
1. Palmitoyl-CoA => trans-Hexadec-2-enoyl-CoA. Palmitoyl-CoA + FAD <=> trans-Hexadec-2-enoyl-CoA + FADH2 (R01279, EC 1.3.8.7, 1.3.8.8). Catalysed by acyl-CoA dehydrogenase: KC8_02235, KC8_03535, KC8_05945, KC8_06350, KC8_12845, KC8_19675; long-chain-acyl-CoA dehydrogenase: KC8_06300.
2. trans-Hexadec-2-enoyl-CoA <=> (S)-3-Hydroxyhexadecanoyl-CoA. (S)-3-Hydroxyhexadecanoyl-CoA <=> trans-Hexadec-2-enoyl-CoA + H2O (R04738, EC 4.2.1.17). Catalysed by enoyl-CoA hydratase: KC8_11435; 3-hydroxyacyl-CoA dehydrogenase / enoyl-CoA hydratase / 3-hydroxybutyryl-CoA epimerase: KC8_06305.
3. (S)-3-Hydroxyhexadecanoyl-CoA <=> 3-Oxopalmitoyl-CoA. (S)-3-Hydroxyhexadecanoyl-CoA + NAD+ <=> 3-Oxopalmitoyl-CoA + NADH + H+ (R04737, EC 1.1.1.35). Catalysed by 3-hydroxyacyl-CoA dehydrogenase / enoyl-CoA hydratase / 3-hydroxybutyryl-CoA epimerase: KC8_06305; 3-hydroxyacyl-CoA dehydrogenase: KC8_12860.
4. 3-Oxopalmitoyl-CoA <=> Tetradecanoyl-CoA + Acetyl-CoA. Tetradecanoyl-CoA + Acetyl-CoA <=> CoA + 3-Oxopalmitoyl-CoA (R03991, EC 2.3.1.16). Catalysed by acetyl-CoA acyltransferase: KC8_01010, KC8_01045, KC8_18205.
5. Tetradecanoyl-CoA => trans-Tetradec-2-enoyl-CoA. Tetradecanoyl-CoA + FAD <=> trans-Tetradec-2-enoyl-CoA + FADH2 (R03990, EC 1.3.8.7, 1.3.8.8). Catalysed by acyl-CoA dehydrogenase: KC8_02235, KC8_03535, KC8_05945, KC8_06350, KC8_12845, KC8_19675; long-chain-acyl-CoA dehydrogenase: KC8_06300.
6. trans-Tetradec-2-enoyl-CoA <=> (S)-3-Hydroxytetradecanoyl-CoA. (S)-3-Hydroxytetradecanoyl-CoA <=> trans-Tetradec-2-enoyl-CoA + H2O (R04740, EC 4.2.1.17). Catalysed by enoyl-CoA hydratase: KC8_11435; 3-hydroxyacyl-CoA dehydrogenase / enoyl-CoA hydratase / 3-hydroxybutyryl-CoA epimerase: KC8_06305.
7. (S)-3-Hydroxytetradecanoyl-CoA <=> 3-Oxotetradecanoyl-CoA. (S)-3-Hydroxytetradecanoyl-CoA + NAD+ <=> 3-Oxotetradecanoyl-CoA + NADH (R04739, EC 1.1.1.35). Catalysed by 3-hydroxyacyl-CoA dehydrogenase / enoyl-CoA hydratase / 3-hydroxybutyryl-CoA epimerase: KC8_06305; 3-hydroxyacyl-CoA dehydrogenase: KC8_12860.
8. 3-Oxotetradecanoyl-CoA <=> Lauroyl-CoA + Acetyl-CoA. Lauroyl-CoA + Acetyl-CoA <=> CoA + 3-Oxotetradecanoyl-CoA (R03858, EC 2.3.1.16). Catalysed by acetyl-CoA acyltransferase: KC8_01010, KC8_01045, KC8_18205.
9. Lauroyl-CoA => 2-trans-Dodecenoyl-CoA. Lauroyl-CoA + FAD <=> 2-trans-Dodecenoyl-CoA + FADH2 (R03857, EC 1.3.8.7, 1.3.8.8). Catalysed by acyl-CoA dehydrogenase: KC8_02235, KC8_03535, KC8_05945, KC8_06350, KC8_12845, KC8_19675; long-chain-acyl-CoA dehydrogenase: KC8_06300.
10. 2-trans-Dodecenoyl-CoA <=> (S)-3-Hydroxydodecanoyl-CoA. (S)-3-Hydroxydodecanoyl-CoA <=> 2-trans-Dodecenoyl-CoA + H2O (R04170, EC 4.2.1.17). Catalysed by enoyl-CoA hydratase: KC8_11435; 3-hydroxyacyl-CoA dehydrogenase / enoyl-CoA hydratase / 3-hydroxybutyryl-CoA epimerase: KC8_06305.
11. (S)-3-Hydroxydodecanoyl-CoA <=> 3-Oxododecanoyl-CoA. (S)-3-Hydroxydodecanoyl-CoA + NAD+ <=> 3-Oxododecanoyl-CoA + NADH + H+ (R04741, EC 1.1.1.35). Catalysed by 3-hydroxyacyl-CoA dehydrogenase / enoyl-CoA hydratase / 3-hydroxybutyryl-CoA epimerase: KC8_06305; 3-hydroxyacyl-CoA dehydrogenase: KC8_12860.
12. 3-Oxododecanoyl-CoA <=> Decanoyl-CoA + Acetyl-CoA. Decanoyl-CoA + Acetyl-CoA <=> CoA + 3-Oxododecanoyl-CoA (R04742, EC 2.3.1.16). Catalysed by acetyl-CoA acyltransferase: KC8_01010, KC8_01045, KC8_18205.
13. Decanoyl-CoA => trans-Dec-2-enoyl-CoA. Decanoyl-CoA + FAD <=> trans-Dec-2-enoyl-CoA + FADH2 (R04754, EC 1.3.8.7, 1.3.8.8). Catalysed by acyl-CoA dehydrogenase: KC8_02235, KC8_03535, KC8_05945, KC8_06350, KC8_12845, KC8_19675; long-chain-acyl-CoA dehydrogenase: KC8_06300.
14. trans-Dec-2-enoyl-CoA <=> (S)-Hydroxydecanoyl-CoA. (S)-Hydroxydecanoyl-CoA <=> trans-Dec-2-enoyl-CoA + H2O (R04744, EC 4.2.1.17). Catalysed by enoyl-CoA hydratase: KC8_11435; 3-hydroxyacyl-CoA dehydrogenase / enoyl-CoA hydratase / 3-hydroxybutyryl-CoA epimerase: KC8_06305.
15. (S)-Hydroxydecanoyl-CoA <=> 3-Oxodecanoyl-CoA. (S)-Hydroxydecanoyl-CoA + NAD+ <=> 3-Oxodecanoyl-CoA + NADH + H+ (R04743, EC 1.1.1.35). Catalysed by 3-hydroxyacyl-CoA dehydrogenase: KC8_12860.
16. 3-Oxodecanoyl-CoA <=> Octanoyl-CoA + Acetyl-CoA. Octanoyl-CoA + Acetyl-CoA <=> CoA + 3-Oxodecanoyl-CoA (R03778, EC 2.3.1.16). Catalysed by acetyl-CoA acyltransferase: KC8_01010, KC8_01045, KC8_18205.
17. Octanoyl-CoA => trans-Oct-2-enoyl-CoA. Octanoyl-CoA + FAD <=> trans-Oct-2-enoyl-CoA + FADH2 (R03777, EC 1.3.8.7, 1.3.8.8). Catalysed by acyl-CoA dehydrogenase: KC8_02235, KC8_03535, KC8_05945, KC8_06350, KC8_12845, KC8_19675; long-chain-acyl-CoA dehydrogenase: KC8_06300.
18. trans-Oct-2-enoyl-CoA <=> (S)-3-Hydroxyoctanoyl-CoA. (S)-3-Hydroxyoctanoyl-CoA <=> trans-Oct-2-enoyl-CoA + H2O (R04746, EC 4.2.1.17). Catalysed by enoyl-CoA hydratase: KC8_11435; 3-hydroxyacyl-CoA dehydrogenase / enoyl-CoA hydratase / 3-hydroxybutyryl-CoA epimerase: KC8_06305.
19. (S)-3-Hydroxyoctanoyl-CoA <=> 3-Oxooctanoyl-CoA. (S)-3-Hydroxyoctanoyl-CoA + NAD+ <=> 3-Oxooctanoyl-CoA + NADH + H+ (R04745, EC 1.1.1.35). Catalysed by 3-hydroxyacyl-CoA dehydrogenase / enoyl-CoA hydratase / 3-hydroxybutyryl-CoA epimerase: KC8_06305; 3-hydroxyacyl-CoA dehydrogenase: KC8_12860.
20. 3-Oxooctanoyl-CoA <=> Hexanoyl-CoA + Acetyl-CoA. Hexanoyl-CoA + Acetyl-CoA <=> CoA + 3-Oxooctanoyl-CoA (R04747, EC 2.3.1.16). Catalysed by acetyl-CoA acyltransferase: KC8_01010, KC8_01045, KC8_18205.
21. Hexanoyl-CoA => trans-Hex-2-enoyl-CoA. Hexanoyl-CoA + FAD <=> trans-Hex-2-enoyl-CoA + FADH2 (R04751, EC 1.3.8.7, 1.3.8.8). Catalysed by acyl-CoA dehydrogenase: KC8_02235, KC8_03535, KC8_05945, KC8_06350, KC8_12845, KC8_19675; long-chain-acyl-CoA dehydrogenase: KC8_06300.
22. trans-Hex-2-enoyl-CoA <=> (S)-Hydroxyhexanoyl-CoA. (S)-Hydroxyhexanoyl-CoA <=> trans-Hex-2-enoyl-CoA + H2O (R04749, EC 4.2.1.17). Catalysed by enoyl-CoA hydratase: KC8_11435; 3-hydroxyacyl-CoA dehydrogenase / enoyl-CoA hydratase / 3-hydroxybutyryl-CoA epimerase: KC8_06305.
23. (S)-Hydroxyhexanoyl-CoA <=> 3-Oxohexanoyl-CoA. (S)-Hydroxyhexanoyl-CoA + NAD+ <=> 3-Oxohexanoyl-CoA + NADH + H+ (R04748, EC 1.1.1.35). Catalysed by 3-hydroxyacyl-CoA dehydrogenase / enoyl-CoA hydratase / 3-hydroxybutyryl-CoA epimerase: KC8_06305; 3-hydroxyacyl-CoA dehydrogenase: KC8_12860.
24. 3-Oxohexanoyl-CoA <=> Butanoyl-CoA + Acetyl-CoA. Acetyl-CoA + Butanoyl-CoA <=> CoA + 3-Oxohexanoyl-CoA (R01177, EC 2.3.1.16, 2.3.1.9). Catalysed by acetyl-CoA C-acetyltransferase: KC8_00885, KC8_01010, KC8_01045, KC8_04605, KC8_05365, KC8_06310, KC8_18205, KC8_19610.
25. Butanoyl-CoA <=> Crotonoyl-CoA. Butanoyl-CoA + FAD <=> FADH2 + Crotonoyl-CoA (R01175, EC 1.3.8.7). Catalysed by acyl-CoA dehydrogenase: KC8_02235, KC8_03535, KC8_05945, KC8_06350, KC8_12845, KC8_19675.
26. Crotonoyl-CoA <=> (S)-3-Hydroxybutanoyl-CoA. (S)-3-Hydroxybutanoyl-CoA <=> Crotonoyl-CoA + H2O (R03026, EC 4.2.1.17). Catalysed by enoyl-CoA hydratase: KC8_11435; 3-hydroxyacyl-CoA dehydrogenase / enoyl-CoA hydratase / 3-hydroxybutyryl-CoA epimerase: KC8_06305.
27. (S)-3-Hydroxybutanoyl-CoA <=> Acetoacetyl-CoA. (S)-3-Hydroxybutanoyl-CoA + NAD+ <=> Acetoacetyl-CoA + NADH + H+ (R01975, EC 1.1.1.35). Catalysed by 3-hydroxyacyl-CoA dehydrogenase / enoyl-CoA hydratase / 3-hydroxybutyryl-CoA epimerase: KC8_06305; 3-hydroxyacyl-CoA dehydrogenase: KC8_12860.
28. Acetoacetyl-CoA <=> Acetyl-CoA. 2 Acetyl-CoA <=> CoA + Acetoacetyl-CoA (R00238, EC 2.3.1.16, 2.3.1.9). Catalysed by acetyl-CoA C-acetyltransferase: KC8_00885, KC8_01010, KC8_01045, KC8_04605, KC8_05365, KC8_06310, KC8_18205, KC8_19610.

## Reaction sequence 3 (genes listed for only part of it)
1. Acetyl-CoA => Malonyl-CoA. ATP + Acetyl-CoA + HCO3- <=> ADP + Orthophosphate + Malonyl-CoA (R00742, EC 6.4.1.2). Catalysed by acetyl-CoA carboxylase, biotin carboxylase subunit: KC8_07095; acetyl-CoA carboxylase carboxyl transferase subunit alpha: KC8_04465; acetyl-CoA carboxylase carboxyl transferase subunit beta: KC8_03505; acetyl-CoA carboxylase biotin carboxyl carrier protein: KC8_07090; acetyl-CoA/propionyl-CoA/long-chain acyl-CoA carboxylase, biotin carboxylase, biotin carboxyl carrier protein: KC8_01910.
2. Malonyl-CoA => Malonyl-[acyl-carrier protein]. Malonyl-CoA + Acyl-carrier protein <=> CoA + Malonyl-[acyl-carrier protein] (R01626, EC 2.3.1.39). Catalysed by [acyl-carrier-protein] S-malonyltransferase: KC8_03420.
3. From the substrate of step 1: Acetyl-CoA => Acetyl-[acyl-carrier protein]. Reaction R01624. No gene is listed for this step.
4. Acetyl-[acyl-carrier protein] + Malonyl-[acyl-carrier protein] => Acetoacetyl-[acp]. Reaction R04355 (KC8_03405), as in step 1 of reaction sequence 1.
- Alternative to steps 3-4: Acetyl-CoA + Malonyl-[acyl-carrier protein] => Acetoacetyl-[acp]. Acetyl-CoA + Malonyl-[acyl-carrier protein] <=> Acetoacetyl-[acp] + CoA + CO2 (R10707, EC 2.3.1.180). Catalysed by 3-oxoacyl-[acyl-carrier-protein] synthase III: KC8_15130.

## Further reactions
- Hexadecanoic acid => Palmitoyl-CoA. ATP + Hexadecanoic acid + CoA <=> AMP + Palmitoyl-CoA + Diphosphate (R01280, EC 6.2.1.3). Catalysed by long-chain-fatty-acid---CoA ligase: KC8_07270, KC8_11600, KC8_19780.
- Hexadecanoyl-[acp] => 3-Oxostearoyl-[acp]. Hexadecanoyl-[acp] + Malonyl-[acyl-carrier protein] <=> 3-Oxostearoyl-[acp] + Acyl-carrier protein + CO2 (R07762, EC 2.3.1.179). Catalysed by 3-oxoacyl-[acyl-carrier-protein] synthase II: KC8_03405.
- 3-Oxostearoyl-[acp] => (3R)-3-Hydroxyoctadecanoyl-[acyl-carrier protein]. 3-Oxostearoyl-[acp] + NADPH + H+ <=> (3R)-3-Hydroxyoctadecanoyl-[acyl-carrier protein] + NADP+ (R07763, EC 1.1.1.100). Catalysed by 3-oxoacyl-[acyl-carrier protein] reductase: KC8_00860, KC8_02360, KC8_03415, KC8_05510, KC8_06490, KC8_07075, KC8_09705, KC8_19605.
- (3R)-3-Hydroxyoctadecanoyl-[acyl-carrier protein] => (2E)-Octadecenoyl-[acp]. (3R)-3-Hydroxyoctadecanoyl-[acyl-carrier protein] <=> (2E)-Octadecenoyl-[acp] + H2O (R07764, EC 2.3.1.-, 4.2.1.-). Catalysed by 3-hydroxyacyl-[acyl-carrier-protein] dehydratase: KC8_07680.
- (2E)-Octadecenoyl-[acp] => Octadecanoyl-[acyl-carrier protein]. (2E)-Octadecenoyl-[acp] + NADH + H+ <=> Octadecanoyl-[acyl-carrier protein] + NAD+ (R07765, EC 1.3.1.9). Catalysed by enoyl-[acyl-carrier protein] reductase I: KC8_19965; enoyl-[acyl-carrier protein] reductase II: KC8_02905.

This pathway is Fatty acid metabolism - Sphingomonas sp. KC8.
KEGG pathway spkc01212
Class: Pathway map

## Modules complete in this genome
- beta-Oxidation, acyl-CoA synthesis (M00086)
- Fatty acid biosynthesis, initiation (M00082)
- Fatty acid biosynthesis, elongation (M00083)
- beta-Oxidation (M00087)
